AGORA2 Klebsiella pneumoniae UHKPC32: Nucleotide salvage pathway
Organism: Klebsiella pneumoniae UHKPC32
4 reactions and 6 genes.
Reactions are grouped by the subsystem they have in other AGORA2 strains.

1. Adenine Phosphoribosyltransferase, EC 2.4.2.7, 2.4.2.8
   Adenine + 5-Phospho-alpha-D-ribose 1-diphosphate -> AMP + Diphosphate  (cytoplasm)
   Genes: WP_002892145.1 or HK48_RS04125

2. Guanine Phosphoribosyltransferase, EC 2.4.2.22, 2.4.2.7, 2.4.2.8
   Guanine + 5-Phospho-alpha-D-ribose 1-diphosphate -> GMP + Diphosphate  (cytoplasm)
   Genes: HK48_RS02835 or HK48_RS04730

3. Hypoxanthine Phosphoribosyltransferase (Hypoxanthine), EC 2.4.2.8
   Hypoxanthine + 5-Phospho-alpha-D-ribose 1-diphosphate -> IMP + Diphosphate  (cytoplasm)
   Genes: HK48_RS02835

4. uracil phosphoribosyltransferase, EC 2.4.2.9
   5-Phospho-alpha-D-ribose 1-diphosphate + uracil -> Diphosphate + UMP  (cytoplasm)
   Genes: (WP_002913827.1 or HK48_RS16910) and unknown gene

Genes: WP_002892145.1, HK48_RS04125, HK48_RS02835, HK48_RS04730, WP_002913827.1, HK48_RS16910